GCA_014131695.1 (dienerlab/2026_strain_course): IMPSYN-HIGH-HCO3
Organism: an organism or community that the file does not name
6 reactions and 4 genes.

reaction | equation | compartment | EC | gene rule | PMID
rxn00800_c0: N6-(1,2-dicarboxyethyl)AMP AMP-lyase (fumarate-forming) | Adenylosuccinate <=> AMP + Fumarate | cytosol | 4.3.2.2 | CP036346_1_1661 | -
rxn03136_c0: 1-(5'-Phosphoribosyl)-5-amino-4-(N-succinocarboxamide)-imidazole AMP-lyase | SAICAR <=> H+ + Fumarate + AICAR | cytosol | 4.3.2.2 | CP036346_1_1661 | -
rxn03137_c0: 10-Formyltetrahydrofolate:5'-phosphoribosyl-5-amino-4-imidazolecarboxamide formyltransferase | 10-Formyltetrahydrofolate + AICAR <=> Tetrahydrofolate + FAICAR | cytosol | 2.1.2.3 | CP036346_1_1664 | -
rxn00832_c0: IMP 1,2-hydrolase (decyclizing) | H2O + IMP <=> FAICAR | cytosol | 3.5.4.10 | CP036346_1_1664 | -
rxn05229_c0: NCAIR synthetase and NCAIR mutase | ATP + H2CO3 + AIR => Phosphate + H+ + ADP + 5'-Phosphoribosyl-4-carboxy-5-aminoimidazole | cytosol | - | CP036346_1_2326 | -
rxn03147_c0: 1-(5-Phosphoribosyl)-5-amino-4-carboxyimidazole:L-aspartate ligase (ADP-forming) | ATP + L-Aspartate + 5'-Phosphoribosyl-4-carboxy-5-aminoimidazole => Phosphate + H+ + ADP + SAICAR | cytosol | 6.3.2.6 | CP036346_1_1667 | -

Genes: CP036346_1_1661, CP036346_1_1664, CP036346_1_1667, CP036346_1_2326